Glutamate metabolism in Acinetobacter baumannii AB 909 05
Subsystem of AGORA2 Acinetobacter baumannii AB 909 05, a genome-scale metabolic model of Acinetobacter baumannii AB 909 05, version 2.01. It holds 10 reactions and 13 genes.

reaction | equation | compartment | EC | gene rule | PMID
glutamate racemase | D-Glutamate ⇌ L-glutamate | cytosol | 5.1.1.3 | 1221271.3.2488.peg or 1221271.3.502.peg | -
L-Alanine Transaminase | 2-Oxoglutarate + L-alanine ⇌ L-glutamate + Pyruvate | cytosol | 2.6.1.2 | 1221271.3.2060.peg or 1221271.3.2736.peg | -
Glutamine Synthetase | ATP + L-glutamate + Ammonium → ADP + L-glutamine + H+ + phosphate | cytosol | 6.3.1.2 | 1221271.3.2035_18.peg | -
glutaminase | L-glutamine + H2O → L-glutamate + Ammonium | cytosol | 1.4.1.13, 1.4.7.1, 3.5.1.2, 3.5.1.38, 4.3.3.6, 6.3.4.2, 6.3.5.2, 6.3.5.4, 6.3.5.5 | 1221271.3.867.peg | -
glutamate dehydrogenase (NADP) | L-glutamate + H2O + NADP+ ⇌ 2-Oxoglutarate + H+ + NADPH + Ammonium | cytosol | 1.4.1.4 | 1221271.3.1916_8.peg | -
4-aminobutyrate transaminase | 4-Aminobutanoate + 2-Oxoglutarate → L-glutamate + Succinic semialdehyde | cytosol | 2.6.1.19 | B767_RS0113570 | -
L-Glutamate:NADP+ oxidoreductase (transaminating) | 2 L-glutamate + NADP+ ⇌ 2-Oxoglutarate + L-glutamine + H+ + NADPH | cytosol | 1.4.1.13 | B767_RS0114145 and B767_RS0114140 | -
glutamate synthase (NADH2) | 2-Oxoglutarate + L-glutamine + H+ + NADH → 2 L-glutamate + NAD+ | cytosol | 1.4.1.13 | 1221271.3.2691_1.peg or 1221271.3.2692_2.peg | -
1-pyrroline-5-carboxylate dehydrogenase | 1-Pyrroline-5-carboxylate + 2 H2O + NAD+ → L-glutamate + H+ + NADH | cytosol | 1.5.1.12 | B767_RS0111280 | -
1-pyrroline-5-carboxylate dehydrogenase | L-Glutamate 5-semialdehyde + H2O + NAD+ → L-glutamate + 2 H+ + NADH | cytosol | 1.5.1.12 | B767_RS0111280 | -